De Novo Triacylglycerol Biosynthesis TG(22:0/22:5(4Z,7Z,10Z,13Z,16Z)/14:1(9Z)) (SMP0019920, PW020795)

Organism: Homo sapiens
Category: Metabolic

Description:
A triglyceride (TG, triacylglycerol, TAG, or triacylglyceride) is an ester derived from glycerol and three fatty acids. Triglycerides are the main constituents of body fat in humans and other animals, as well as vegetable fat. They are also present in the blood to enable the bidirectional transference of adipose fat and blood glucose from the liver, and are a major component of human skin oils. (Wikipedia) De novo biosynthesis of triglycerides is also known as the phosphatidic acid pathway, and it is mainly associated with the liver and adipose tissue. All membrane-localized enzymes are coloured dark green in the image. First, dihydroxyacetone phosphate (or glycerone phosphate) from glycolysis is used by the cytosolic enzyme glycerol-3-phosphate dehydrogenase [NAD(+)] to synthesize sn-glycerol 3-phosphate. Second, the mitochondrial outer membrane enzyme glycerol-3-phosphate acyltransferase esterifies an acyl-group to the sn-1 position of sn-glycerol 3-phosphate to form 1-acyl-sn-glycerol 3-phosphate (lysophosphatidic acid or LPA). The next three steps are localized to the endoplasmic reticulum membrane. The enzyme 1-acyl-sn-glycerol-3-phosphate acyltransferase converts LPA into phosphatidic acid (1,2-diacyl-sn-glycerol 3-phosphate) by esterifying an acyl-group to the sn-2 position of the glycerol backbone. Next, magnesium-dependent phosphatidate phosphatase catalyzes the conversion of phosphatidic acid into diacylglycerol. Last, the enzyme diacylglycerol O-acyltransferase synthesizes triacylglycerol from diacylglycerol and a fatty acyl-CoA.

Reactions:
1. NADH + Dihydroxyacetone phosphate + Hydrogen Ion => NAD + Glycerol 3-phosphate; catalysed by Glycerol-3-phosphate dehydrogenase [NAD(+)], cytoplasmic (GPD1)
2. Docosanoyl-CoA + Glycerol 3-phosphate => Coenzyme A + LPA(22:0/0:0); catalysed by Glycerol-3-phosphate acyltransferase 1, mitochondrial (GPAM)
3. Osbondoyl-CoA + LPA(22:0/0:0) => Coenzyme A + PA(22:0/22:5(4Z,7Z,10Z,13Z,16Z)); catalysed by 1-acyl-sn-glycerol-3-phosphate acyltransferase alpha (AGPAT1)
4. Water + PA(22:0/22:5(4Z,7Z,10Z,13Z,16Z)) => DG(22:0/22:5(4Z,7Z,10Z,13Z,16Z)/0:0) + Phosphate; catalysed by Phosphatidate phosphatase LPIN1 (LPIN1)
5. DG(22:0/22:5(4Z,7Z,10Z,13Z,16Z)/0:0) + Myristoleoyl-CoA => TG(22:0/22:5(4Z,7Z,10Z,13Z,16Z)/14:1(9Z)) + Coenzyme A; catalysed by Diacylglycerol O-acyltransferase 1 (DGAT1)

Linked pathways:
Glycolysis via Dihydroxyacetone phosphate

Proteins:
Glycerol-3-phosphate acyltransferase 1, mitochondrial (GPAM, Q9HCL2); Glycerol-3-phosphate dehydrogenase [NAD(+)], cytoplasmic (GPD1, P21695); 1-acyl-sn-glycerol-3-phosphate acyltransferase alpha (AGPAT1, Q99943); Diacylglycerol O-acyltransferase 1 (DGAT1, O75907); Phosphatidate phosphatase LPIN1 (LPIN1, Q14693)

Metabolites:
Coenzyme A; DG(22:0/22:5(4Z,7Z,10Z,13Z,16Z)/0:0); Dihydroxyacetone phosphate; Docosanoyl-CoA; Glycerol 3-phosphate; Hydrogen Ion; LPA(22:0/0:0); Myristoleoyl-CoA; NAD; NADH; Osbondoyl-CoA; PA(22:0/22:5(4Z,7Z,10Z,13Z,16Z)); Phosphate; TG(22:0/22:5(4Z,7Z,10Z,13Z,16Z)/14:1(9Z)); Water

References:
PMID 18238778, PMID 21873652, PMID 16214399, PMID 8944226, PMID 24549054, PMID 7772607, PMID 14702039, PMID 17974005